Valine, leucine, and isoleucine metabolism in Propionibacterium acnes KPA171202
Subsystem of EMBL GEMs Propionibacterium acnes KPA171202, a genome-scale metabolic model of Propionibacterium acnes KPA171202. It holds 16 reactions and 6 genes.
The model file names no subsystems; reactions are grouped by the subsystem or pathway that their identifiers have in BiGG, VMH, KEGG or MetaCyc, so a group may be only a fragment of its pathway.

1. 3-hydroxyisobutyryl-CoA hydrolase (3HBCOAHL), EC 3.1.2.4
   H2O + (S)-3-Hydroxyisobutyryl-CoA → CoA + H+ + 3-Hydroxy-2-methylpropanoate  (cytosol)

2. 3-hydroxyisobutyrate dehydrogenase (HIBDkt), EC 1.1.1.35
   NAD+ + 3-Hydroxy-2-methylpropanoate → H+ + NADH + (S)-Methylmalonate semialdehyde  (cytosol)

3. Acyl CoA dehydrogenase  isobutyryl CoA (ACOADH2), EC 1.3.99.2
   O2 + 2 Isobutyryl-CoA → 2 H2O + 2 2-Methylprop-2-enoyl-CoA  (cytosol)
   Genes: WP_002514161.1

4. Isoleucine transaminase (ILETA), EC 2.6.1.42
   2-Oxoglutarate + L-Isoleucine ⇌ (S)-3-Methyl-2-oxopentanoate + L-Glutamate  (cytosol)
   Genes: WP_002531312.1

5. Leucine transaminase (LEUTA), EC 2.6.1.67
   2-Oxoglutarate + L-Leucine ⇌ 4-Methyl-2-oxopentanoate + L-Glutamate  (cytosol)
   Genes: WP_002531312.1

6. Valine transaminase (VALTA), EC 2.6.1.6
   2-Oxoglutarate + L-Valine ⇌ 3-Methyl-2-oxobutanoate + L-Glutamate  (cytosol)
   Genes: WP_002531312.1

7. 2-isopropylmalate synthase (IPPS), EC 2.3.3.13
   3-Methyl-2-oxobutanoate + Acetyl-CoA + H2O → 3-Carboxy-3-hydroxy-4-methylpentanoate + CoA + H+  (cytosol)
   Genes: WP_023031506.1

8. 2-isopropylmalate hydratase (IPPMIb), EC 4.2.1.33
   2-Isopropylmaleate + H2O ⇌ 3-Carboxy-3-hydroxy-4-methylpentanoate  (cytosol)

9. 3-isopropylmalate dehydrogenase (IPMD), EC 1.1.1.85
   3-Carboxy-2-hydroxy-4-methylpentanoate + NAD+ → 3-Carboxy-4-methyl-2-oxopentanoate + H+ + NADH  (cytosol)
   Genes: WP_002516516.1

10. 2-Oxo-4-methyl-3-carboxypentanoate decarboxylation (OMCDC), EC 1.1.1.85
   3-Carboxy-4-methyl-2-oxopentanoate + H+ → 4-Methyl-2-oxopentanoate + CO2  (cytosol)
   Genes: none (spontaneous)

11. 3-isopropylmalate dehydratase (IPPMIa), EC 4.2.1.33
   3-Carboxy-2-hydroxy-4-methylpentanoate ⇌ 2-Isopropylmaleate + H2O  (cytosol)

12. Ketol-acid reductoisomerase (2,3-dihydroxy-3-methylbutanoate) (KARA1), EC 1.1.1.86
   (R)-2,3-Dihydroxy-3-methylbutanoate + NADP+ ⇌ (S)-2-Acetolactate + H+ + NADPH  (cytosol)
   Genes: WP_002516503.1

13. L-threonine deaminase (THRD_L), EC 4.3.1.19
   L-Threonine → 2-Oxobutanoate + Ammonium  (cytosol)
   Genes: WP_002515101.1

14. 2-aceto-2-hydroxybutanoate synthase (ACHBS), EC 2.2.1.6
   2-Oxobutanoate + H+ + Pyruvate → (S)-2-Aceto-2-hydroxybutanoate + CO2  (cytosol)

15. Ketol-acid reductoisomerase (2-Acetolactate) (KARA2), EC 1.1.1.86
   (S)-2-Aceto-2-hydroxybutanoate + H+ + NADPH ⇌ (R)-2,3-Dihydroxy-3-methylpentanoate + NADP+  (cytosol)
   Genes: WP_002516503.1

16. Dihydroxy-acid dehydratase (2,3-dihydroxy-3-methylpentanoate) (DHAD2), EC 4.2.1.9
   (R)-2,3-Dihydroxy-3-methylpentanoate → (S)-3-Methyl-2-oxopentanoate + H2O  (cytosol)